Cholesterol metabolism in Pseudomonas putida H8234
Subsystem of AGORA2 Pseudomonas putida H8234, a genome-scale metabolic model of Pseudomonas putida H8234, version 2.01. It holds 3 reactions and 2 genes.
Reactions are grouped by the subsystem they have in other AGORA2 strains.

1. Dimethylallyltranstransferase (DMATT), EC 2.5.1.1
   Dimethylallyl diphosphate + Isopentenyl diphosphate => Geranyl diphosphate + Diphosphate  (cytoplasm)
   Genes: L483_RS02745 and unknown genes
   Rhea 22411; KEGG R01658; MetaNetX MNXR97512

2. Geranyltranstransferase (GRTT), EC 2.5.1.10
   Geranyl diphosphate + Isopentenyl diphosphate => Farnesyl diphosphate + Diphosphate  (cytoplasm)
   Genes: L483_RS02745 and unknown genes
   Rhea 19364; KEGG R02003; MetaNetX MNXR99634

3. Farnesyltranstransferase (Trans, Trans, Cis-Geranylgeranyl Diphosphate-Generating) (FT), EC 2.5.1.-
   Farnesyl diphosphate + Isopentenyl diphosphate => Diphosphate + trans,trans,cis-Geranylgeranyl diphosphate  (cytoplasm)
   Genes: L483_RS05525
   MetaNetX MNXR99666